One subsystem of AGORA2 Salmonella enterica subsp enterica serovar Montevideo str CT 02035318, a genome-scale metabolic model of Salmonella enterica subsp enterica serovar Montevideo str CT 02035318, version 2.01: 9 reactions and 12 genes.

- 2 Acetyl-CoA ⇌ Acetoacetyl-CoA + CoA in the cytosol. Acetyl Coenzyme A C-Acetyltransferase (EC 2.3.1.9), encoded by (SEEM5318_RS21140 or SEEM5318_RS19600) or (SEEM5318_RS14650 or SEEM5318_RS21140 or SEEM5318_RS19600).
- chorismate + L-glutamine → anthranilate + L-glutamate + H+ + Pyruvate in the cytosol. anthranilate synthase (EC 4.1.3.27), encoded by 984241.3.3201_2_5.peg or 984241.3.3202_1.peg.
- anthranilate + 5-Phospho-alpha-D-ribose 1-diphosphate → Diphosphate + N-(5-Phospho-D-ribosyl)anthranilate in the cytosol. anthranilate phosphoribosyltransferase (EC 2.4.2.18), encoded by 984241.3.3201_2_5.peg.
- N-(5-Phospho-D-ribosyl)anthranilate ⇌ 1-(2-Carboxyphenylamino)-1-deoxy-D-ribulose 5-phosphate in the cytosol. phosphoribosylanthranilate isomerase (EC 5.3.1.24), encoded by 984241.3.3200_9_6.peg.
- 1-(2-Carboxyphenylamino)-1-deoxy-D-ribulose 5-phosphate + H+ → C-(3-Indolyl)-glycerol 3-phosphate + CO2 + H2O in the cytosol. indole-3-glycerol-phosphate synthase (EC 4.1.1.48), encoded by 984241.3.3200_9_6.peg.
- C-(3-Indolyl)-glycerol 3-phosphate + L-serine → Glyceraldehyde 3-phosphate + H2O + L-tryptophan in the cytosol. tryptophan synthase (indoleglycerol phosphate) (EC 4.2.1.20), encoded by 984241.3.3198_10.peg or 984241.3.3199_11.peg.
- C-(3-Indolyl)-glycerol 3-phosphate ⇌ Glyceraldehyde 3-phosphate + Indole in the cytosol. (1S,2R)-1-C-(indol-3-yl)glycerol 3-phosphate (EC 4.2.1.20), encoded by SEEM5318_RS15610 and SEEM5318_RS15615.
- Indole + L-serine → H2O + L-tryptophan in the cytosol. tryptophan synthase (indole) (EC 4.2.1.122, 4.2.1.20), encoded by SEEM5318_RS15610 and SEEM5318_RS15615.
- chorismate + Ammonium → anthranilate + H2O + H+ + Pyruvate in the cytosol. anthranilate synthase 2 (EC 4.1.3.27), encoded by SEEM5318_RS15625 and SEEM5318_RS15630.

Genes: SEEM5318_RS21140, SEEM5318_RS19600, SEEM5318_RS14650, 984241.3.3201_2_5.peg, 984241.3.3202_1.peg, SEEM5318_RS15625, SEEM5318_RS15630, 984241.3.3200_9_6.peg, 984241.3.3198_10.peg, 984241.3.3199_11.peg, SEEM5318_RS15610, SEEM5318_RS15615

Subsystem: Tryptophan metabolism